# Carbon metabolism - Archangium violaceum
KEGG pathway avm01200
Organism: Archangium violaceum (Prokaryotes > Bacteria > Myxococcota > Archangium)
Genes are placed on KEGG's reference pathway by orthology. The organism may not use every step.
Class: Pathway map

Carbon metabolism is the most basic aspect of life. This map presents an overall view of central carbon metabolism, where the number of carbons is shown for each compound denoted by a circle, excluding a cofactor (CoA, CoM, THF, or THMPT) that is replaced by an asterisk. The map contains carbon utilization pathways of glycolysis (map00010), pentose phosphate pathway (map00030), and citrate cycle (map00020), and six known carbon fixation pathways (map00710 and map00720) as well as some pathways of methane metabolism (map00680). The six carbon fixation pathways are: (1) reductive pentose phosphate cycle (Calvin cycle) in plants and cyanobacteria that perform oxygenic photosynthesis, (2) reductive citrate cycle in photosynthetic green sulfur bacteria and some chemolithoautotrophs, (3) 3-hydroxypropionate bi-cycle in photosynthetic green nonsulfur bacteria, two variants of 4-hydroxybutyrate pathways in Crenarchaeota called (4) hydroxypropionate-hydroxybutyrate cycle and (5) dicarboxylate-hydroxybutyrate cycle, and (6) reductive acetyl-CoA pathway in methanogenic bacteria.

## Pentose phosphate pathway (Pentose phosphate cycle) (module M00004, complete in this genome)
(1) beta-D-Glucose 6-phosphate => D-Glucono-1,5-lactone 6-phosphate. beta-D-Glucose 6-phosphate + NADP+ <=> D-Glucono-1,5-lactone 6-phosphate + NADPH + H+ (R02736, EC 1.1.1.363, 1.1.1.49). Catalysed by glucose-6-phosphate 1-dehydrogenase: zwf (JQX13_17200), zwf (JQX13_22570), zwf (JQX13_41165). Alternatively: beta-D-Glucose 6-phosphate + NAD+ <=> D-Glucono-1,5-lactone 6-phosphate + NADH + H+ (R10907, EC 1.1.1.363). Catalysed by glucose-6-phosphate 1-dehydrogenase: zwf.
(2) D-Glucono-1,5-lactone 6-phosphate => 6-Phospho-D-gluconate. D-Glucono-1,5-lactone 6-phosphate + H2O <=> 6-Phospho-D-gluconate (R02035, EC 3.1.1.31). Catalysed by 6-phosphogluconolactonase: pgl (JQX13_22565); 6-phosphogluconolactonase: JQX13_23895.
(3) 6-Phospho-D-gluconate => D-Ribulose 5-phosphate. 6-Phospho-D-gluconate + NADP+ <=> D-Ribulose 5-phosphate + CO2 + NADPH + H+ (R01528, EC 1.1.1.44). Catalysed by 6-phosphogluconate dehydrogenase: gndA (JQX13_22560). Alternatively: 6-Phospho-D-gluconate + NAD+ <=> D-Ribulose 5-phosphate + CO2 + NADH + H+ (R10221, EC 1.1.1.343). Catalysed by 6-phosphogluconate dehydrogenase: gndA.
(4) D-Ribulose 5-phosphate <=> D-Xylulose 5-phosphate (R01529, EC 5.1.3.1). Catalysed by ribulose-phosphate 3-epimerase: JQX13_04165.
(5) From the product of step 3: D-Ribulose 5-phosphate <=> D-Ribose 5-phosphate. D-Ribose 5-phosphate <=> D-Ribulose 5-phosphate (R01056, EC 5.3.1.6). Catalysed by ribose 5-phosphate isomerase A: rpiA (JQX13_23610); ribose 5-phosphate isomerase B: rpiB (JQX13_34690).
(6) D-Ribose 5-phosphate + D-Xylulose 5-phosphate <=> Sedoheptulose 7-phosphate + D-Glyceraldehyde 3-phosphate. Sedoheptulose 7-phosphate + D-Glyceraldehyde 3-phosphate <=> D-Ribose 5-phosphate + D-Xylulose 5-phosphate (R01641, EC 2.2.1.1). Catalysed by transketolase: tkt (JQX13_16745), JQX13_26810, JQX13_26815, JQX13_36455, JQX13_36460.
(7) Sedoheptulose 7-phosphate + D-Glyceraldehyde 3-phosphate <=> D-Erythrose 4-phosphate + D-Fructose 6-phosphate (R08575, EC 2.2.1.2). Catalysed by transaldolase: tal (JQX13_23605), fsa (JQX13_25765).
(8) D-Erythrose 4-phosphate + D-Xylulose 5-phosphate <=> D-Fructose 6-phosphate + D-Glyceraldehyde 3-phosphate. D-Fructose 6-phosphate + D-Glyceraldehyde 3-phosphate <=> D-Erythrose 4-phosphate + D-Xylulose 5-phosphate (R01067, EC 2.2.1.1). Catalysed by transketolase: tkt, JQX13_26810, JQX13_26815, JQX13_36455, JQX13_36460.
(9) D-Fructose 6-phosphate <=> alpha-D-Glucose 6-phosphate. alpha-D-Glucose 6-phosphate <=> D-Fructose 6-phosphate (R13199, EC 5.3.1.9). Catalysed by glucose-6-phosphate isomerase: JQX13_18995.
(10) alpha-D-Glucose 6-phosphate <=> beta-D-Glucose 6-phosphate (R02739, EC 5.3.1.9). Catalysed by glucose-6-phosphate isomerase: JQX13_18995.

## Glycolysis (Embden-Meyerhof pathway), glucose => pyruvate (module M00001, complete in this genome)
(1) alpha-D-Glucose => alpha-D-Glucose 6-phosphate. ATP + alpha-D-Glucose <=> ADP + alpha-D-Glucose 6-phosphate (R01786, EC 2.7.1.2). Catalysed by glucokinase: JQX13_06295. Alternatively: Polyphosphate + alpha-D-Glucose <=> Polyphosphate + alpha-D-Glucose 6-phosphate (R02189, EC 2.7.1.63). Catalysed by polyphosphate glucokinase: JQX13_02815.
(2) alpha-D-Glucose 6-phosphate <=> D-Fructose 6-phosphate. Reaction R13199 (JQX13_18995), as in step 9 of module M00004.
(3) D-Fructose 6-phosphate => D-Fructose 1,6-bisphosphate. ATP + D-Fructose 6-phosphate <=> ADP + D-Fructose 1,6-bisphosphate (R00756, EC 2.7.1.11). Catalysed by ATP-dependent phosphofructokinase / diphosphate-dependent phosphofructokinase: JQX13_05055.
(4) D-Fructose 1,6-bisphosphate <=> Glycerone phosphate + D-Glyceraldehyde 3-phosphate (R01068, EC 4.1.2.13). Catalysed by fructose-bisphosphate aldolase, class I: JQX13_12290, JQX13_41415.
(5) Glycerone phosphate <=> D-Glyceraldehyde 3-phosphate. D-Glyceraldehyde 3-phosphate <=> Glycerone phosphate (R01015, EC 5.3.1.1). Catalysed by triosephosphate isomerase (TIM): JQX13_48810.
(6) D-Glyceraldehyde 3-phosphate <=> 3-Phospho-D-glyceroyl phosphate. D-Glyceraldehyde 3-phosphate + Orthophosphate + NAD+ <=> 3-Phospho-D-glyceroyl phosphate + NADH + H+ (R01061, EC 1.2.1.12). Catalysed by glyceraldehyde 3-phosphate dehydrogenase (phosphorylating): gap (JQX13_48820).
(7) 3-Phospho-D-glyceroyl phosphate <=> 3-Phospho-D-glycerate. ATP + 3-Phospho-D-glycerate <=> ADP + 3-Phospho-D-glyceroyl phosphate (R01512, EC 2.7.2.3). Catalysed by phosphoglycerate kinase: JQX13_48815.
(8) 3-Phospho-D-glycerate <=> 2-Phospho-D-glycerate. 2-Phospho-D-glycerate <=> 3-Phospho-D-glycerate (R01518, EC 5.4.2.11, 5.4.2.12). Catalysed by 2,3-bisphosphoglycerate-dependent phosphoglycerate mutase: JQX13_09060; 2,3-bisphosphoglycerate-independent phosphoglycerate mutase: JQX13_49310; 2,3-bisphosphoglycerate-dependent phosphoglycerate mutase: JQX13_04760.
(9) 2-Phospho-D-glycerate <=> Phosphoenolpyruvate. 2-Phospho-D-glycerate <=> Phosphoenolpyruvate + H2O (R00658, EC 4.2.1.11). Catalysed by enolase 1/2/3: eno (JQX13_36160).
(10) Phosphoenolpyruvate => Pyruvate. ATP + Pyruvate <=> ADP + Phosphoenolpyruvate (R00200, EC 2.7.1.40). Catalysed by pyruvate kinase: pyk (JQX13_04175), pyk (JQX13_39295).

## Citrate cycle (TCA cycle, Krebs cycle) (module M00009, complete in this genome)
(1) Acetyl-CoA + Oxaloacetate <=> Citrate. Citrate + CoA <=> Acetyl-CoA + H2O + Oxaloacetate (R00351, EC 2.3.3.1). Catalysed by citrate synthase: JQX13_18605, JQX13_30025, JQX13_39315.
(2) Citrate => Isocitrate. Citrate <=> cis-Aconitate + H2O (R01325, EC 4.2.1.3). Catalysed by aconitate hydratase A / 2-methylisocitrate dehydratase: acnA (JQX13_02385). Then: Isocitrate <=> cis-Aconitate + H2O (R01900, EC 4.2.1.3). Catalysed by aconitate hydratase A / 2-methylisocitrate dehydratase: acnA. Alternatively: Citrate <=> Isocitrate (R01324, EC 4.2.1.3). Catalysed by aconitate hydratase A / 2-methylisocitrate dehydratase: acnA.
(3) Isocitrate => 2-Oxoglutarate. Isocitrate + NADP+ <=> Oxalosuccinate + NADPH + H+ (R01899, EC 1.1.1.42). Catalysed by isocitrate dehydrogenase: icd (JQX13_39395). Then: Oxalosuccinate <=> 2-Oxoglutarate + CO2 (R00268, EC 1.1.1.42). Catalysed by isocitrate dehydrogenase: icd. Alternatively: Isocitrate + NADP+ <=> 2-Oxoglutarate + CO2 + NADPH + H+ (R00267, EC 1.1.1.42). Catalysed by isocitrate dehydrogenase: icd. Alternatively: Isocitrate + NAD+ <=> 2-Oxoglutarate + CO2 + NADH + H+ (R00709, EC 1.1.1.41). Catalysed by isocitrate dehydrogenase (NAD+): JQX13_04600.
(4) 2-Oxoglutarate + Enzyme N6-(lipoyl)lysine => [Dihydrolipoyllysine-residue succinyltransferase] S-succinyldihydrolipoyllysine. 2-Oxoglutarate + Thiamin diphosphate <=> 3-Carboxy-1-hydroxypropyl-ThPP + CO2 (R00621, EC 1.2.4.2). Catalysed by 2-oxoglutarate dehydrogenase E1 component: JQX13_03360. Then: 3-Carboxy-1-hydroxypropyl-ThPP + Enzyme N6-(lipoyl)lysine <=> [Dihydrolipoyllysine-residue succinyltransferase] S-succinyldihydrolipoyllysine + Thiamin diphosphate (R03316, EC 1.2.4.2). Catalysed by 2-oxoglutarate dehydrogenase E1 component: JQX13_03360. Alternatively: 2-Oxoglutarate + Enzyme N6-(lipoyl)lysine <=> [Dihydrolipoyllysine-residue succinyltransferase] S-succinyldihydrolipoyllysine + CO2 (R01700, EC 1.2.4.2). Catalysed by 2-oxoglutarate dehydrogenase E1 component: JQX13_03360.
(5) [Dihydrolipoyllysine-residue succinyltransferase] S-succinyldihydrolipoyllysine => Succinyl-CoA + Enzyme N6-(dihydrolipoyl)lysine. Succinyl-CoA + Enzyme N6-(dihydrolipoyl)lysine <=> CoA + [Dihydrolipoyllysine-residue succinyltransferase] S-succinyldihydrolipoyllysine (R02570, EC 2.3.1.61). Catalysed by 2-oxoglutarate dehydrogenase E2 component (dihydrolipoamide succinyltransferase): odhB (JQX13_03365).
(6) Enzyme N6-(dihydrolipoyl)lysine => Enzyme N6-(lipoyl)lysine. Enzyme N6-(dihydrolipoyl)lysine + NAD+ <=> Enzyme N6-(lipoyl)lysine + NADH + H+ (R07618, EC 1.8.1.4). Catalysed by dihydrolipoyl dehydrogenase: lpdA (JQX13_44725).
(7) Succinyl-CoA <=> Succinate. ATP + Succinate + CoA <=> ADP + Orthophosphate + Succinyl-CoA (R00405, EC 6.2.1.5). Catalysed by succinyl-CoA synthetase alpha subunit: sucD (JQX13_39420); succinyl-CoA synthetase beta subunit: sucC (JQX13_39415).
(8) Succinate <=> Fumarate. Quinone + Succinate <=> Hydroquinone + Fumarate (R02164, EC 1.3.5.1). Catalysed by succinate dehydrogenase flavoprotein subunit: sdhA (JQX13_39405); succinate dehydrogenase iron-sulfur subunit: sdhB (JQX13_39410); succinate dehydrogenase cytochrome b subunit: JQX13_23685.
(9) Fumarate <=> (S)-Malate. (S)-Malate <=> Fumarate + H2O (R01082, EC 4.2.1.2). Catalysed by fumarate hydratase, class I: JQX13_18340; fumarate hydratase, class II: fumC (JQX13_05455).
(10) (S)-Malate <=> Oxaloacetate. (S)-Malate + NAD+ <=> Oxaloacetate + NADH + H+ (R00342, EC 1.1.1.37). Catalysed by malate dehydrogenase: mdh (JQX13_39400).

## Glyoxylate cycle (module M00012, complete in this genome)
(1) Acetyl-CoA + Oxaloacetate <=> Citrate. Reaction R00351 (JQX13_18605, JQX13_30025, JQX13_39315), as in step 1 of module M00009.
(2) Citrate => cis-Aconitate. Reaction R01325 (acnA), as in step 2 of module M00009.
(3) cis-Aconitate => Isocitrate. Reaction R01900 (acnA), as in step 2 of module M00009.
(4) Isocitrate => Glyoxylate. Isocitrate <=> Succinate + Glyoxylate (R00479, EC 4.1.3.1). Catalysed by isocitrate/methylisocitrate lyase: aceA (JQX13_05480).
(5) Acetyl-CoA + Glyoxylate <=> (S)-Malate. (S)-Malate + CoA <=> Acetyl-CoA + H2O + Glyoxylate (R00472, EC 2.3.3.9). Catalysed by malate synthase: aceB (JQX13_05475).
(6) (S)-Malate <=> Oxaloacetate. Reaction R00342 (mdh), as in step 10 of module M00009.

## Glycine cleavage system (module M00621, complete in this genome)
(1) Glycine + Lipoylprotein <=> [Protein]-S8-aminomethyldihydrolipoyllysine + CO2 (R03425, EC 1.4.4.2). Catalysed by glycine cleavage system P protein (glycine dehydrogenase): gcvP (JQX13_47775).
(2) [Protein]-S8-aminomethyldihydrolipoyllysine + Tetrahydrofolate <=> Dihydrolipoylprotein + 5,10-Methylenetetrahydrofolate + Ammonia (R04125, EC 2.1.2.10). Catalysed by glycine cleavage system T protein (aminomethyltransferase): gcvT (JQX13_47785).
(3) Dihydrolipoylprotein => Lipoylprotein. Dihydrolipoylprotein + NAD+ <=> Lipoylprotein + NADH + H+ (R03815, EC 1.8.1.4). Catalysed by dihydrolipoyl dehydrogenase: lpdA.
(4) From the substrate of step 2: Glycine + Tetrahydrofolate => Ammonia + 5,10-Methylenetetrahydrofolate. Glycine + Tetrahydrofolate + NAD+ <=> 5,10-Methylenetetrahydrofolate + Ammonia + CO2 + NADH + H+ (R01221, EC 1.4.1.27). Catalysed by glycine cleavage system P protein (glycine dehydrogenase): gcvP; dihydrolipoyl dehydrogenase: lpdA; glycine cleavage system T protein (aminomethyltransferase): gcvT; glycine cleavage system H protein: gcvH (JQX13_47780).

## Serine biosynthesis, glycerate-3P => serine (module M00020, complete in this genome)
(1) 3-Phospho-D-glycerate => 3-Phosphonooxypyruvate. 3-Phospho-D-glycerate + NAD+ <=> 3-Phosphonooxypyruvate + NADH + H+ (R01513, EC 1.1.1.95). Catalysed by D-3-phosphoglycerate dehydrogenase / 2-oxoglutarate reductase: serA (JQX13_04920).
(2) 3-Phosphonooxypyruvate => O-Phospho-L-serine. O-Phospho-L-serine + 2-Oxoglutarate <=> 3-Phosphonooxypyruvate + L-Glutamate (R04173, EC 2.6.1.52). Catalysed by phosphoserine aminotransferase: serC (JQX13_33650).
(3) O-Phospho-L-serine => L-Serine. O-Phospho-L-serine + H2O <=> L-Serine + Orthophosphate (R00582, EC 3.1.3.3). Catalysed by phosphoserine phosphatase: serB (JQX13_23760).

## Cysteine biosynthesis, serine => cysteine (module M00021, complete in this genome)
(1) L-Serine => O-Acetyl-L-serine. L-Serine + Acetyl-CoA <=> O-Acetyl-L-serine + CoA (R00586, EC 2.3.1.30). Catalysed by serine O-acetyltransferase: JQX13_29990, JQX13_37255.
(2) O-Acetyl-L-serine + Hydrogen sulfide => L-Cysteine. O-Acetyl-L-serine + Hydrogen sulfide <=> L-Cysteine + Acetate (R00897, EC 2.5.1.47). Catalysed by cysteine synthase: JQX13_12670, cysK (JQX13_29985).

## Reductive citrate cycle (Arnon-Buchanan cycle) (module M00173, partly present)
(1) Acetyl-CoA <=> Pyruvate. Reaction R01196 or R10866. No gene is listed for this step.
(2) Pyruvate => Phosphoenolpyruvate. ATP + Pyruvate + H2O <=> AMP + Phosphoenolpyruvate + Orthophosphate (R00199, EC 2.7.9.2). Catalysed by pyruvate, water dikinase: JQX13_15725. Alternatively: ATP + Pyruvate + Orthophosphate <=> AMP + Phosphoenolpyruvate + Diphosphate (R00206, EC 2.7.9.1). Catalysed by pyruvate, orthophosphate dikinase: JQX13_42400.
(3) Phosphoenolpyruvate => Oxaloacetate. Orthophosphate + Oxaloacetate <=> H2O + Phosphoenolpyruvate + CO2 (R00345, EC 4.1.1.31). Catalysed by phosphoenolpyruvate carboxylase: JQX13_14480, JQX13_35615.
(4) Oxaloacetate <=> (S)-Malate. Reaction R00342 (mdh), as in step 10 of module M00009.
(5) (S)-Malate <=> Fumarate. Reaction R01082 (JQX13_18340, fumC), as in step 9 of module M00009.
(6) Fumarate <=> Succinate. Reaction R02164 (sdhA, sdhB, JQX13_23685), as in step 8 of module M00009.
(7) Succinate <=> Succinyl-CoA. Reaction R00405 (sucD, sucC), as in step 7 of module M00009.
(8) Succinyl-CoA <=> 2-Oxoglutarate. Reaction R01197. No gene is listed for this step.
(9) 2-Oxoglutarate <=> Isocitrate. Reaction R00267 (icd), as in step 3 of module M00009.
(10) Isocitrate => cis-Aconitate. Reaction R01900 (acnA), as in step 2 of module M00009.
(11) cis-Aconitate => Citrate. Reaction R01325 (acnA), as in step 2 of module M00009.
(12) Citrate => (3S)-Citryl-CoA. Reaction R01322. No gene is listed for this step.
(13) (3S)-Citryl-CoA => Oxaloacetate + Acetyl-CoA. Reaction R00354. No gene is listed for this step.

## Photorespiration (module M00532, partly present)
(1) D-Ribulose 1,5-bisphosphate => 2-Phosphoglycolate + 3-Phospho-D-glycerate. Reaction R03140. No gene is listed for this step.
(2) 2-Phosphoglycolate => Glycolate. Reaction R01334. No gene is listed for this step.
(3) Glycolate + Oxygen => Glyoxylate + Hydrogen peroxide. Reaction R00475. No gene is listed for this step.
(4) Hydrogen peroxide => Oxygen. 2 Hydrogen peroxide <=> Oxygen + 2 H2O (R00009, EC 1.11.1.6). Catalysed by catalase: JQX13_27525, JQX13_32200, JQX13_40500, JQX13_46685.
(5) From the product of step 3: Glyoxylate + L-Glutamate => 2-Oxoglutarate + Glycine. Glycine + 2-Oxoglutarate <=> Glyoxylate + L-Glutamate (R00372, EC 2.6.1.44). Catalysed by alanine-glyoxylate transaminase / serine-glyoxylate transaminase / serine-pyruvate transaminase: JQX13_17235.
* Alternative to step 5: Glyoxylate => Glycine. L-Alanine + Glyoxylate <=> Pyruvate + Glycine (R00369, EC 2.6.1.44). Catalysed by alanine-glyoxylate transaminase / serine-glyoxylate transaminase / serine-pyruvate transaminase: JQX13_17235.
(6) Glycine => L-Serine. 5,10-Methylenetetrahydrofolate + Glycine + H2O <=> Tetrahydrofolate + L-Serine (R00945, EC 2.1.2.1). Catalysed by glycine hydroxymethyltransferase: JQX13_34695.
(7) L-Serine + Glyoxylate <=> Hydroxypyruvate + Glycine (R00588, EC 2.6.1.45). Catalysed by alanine-glyoxylate transaminase / serine-glyoxylate transaminase / serine-pyruvate transaminase: JQX13_17235.
(8) Hydroxypyruvate => D-Glycerate. Reaction R01388 or R01392. No gene is listed for this step.
(9) D-Glycerate => 3-Phospho-D-glycerate. Reaction R01514. No gene is listed for this step.
(10) From the product of step 7: Glycine => Ammonia. Reaction R01221 (gcvP, lpdA, gcvT, gcvH), as in step 4 of module M00621.

## Further reactions
* Acetyl-CoA => Malonyl-CoA. ATP + Acetyl-CoA + HCO3- <=> ADP + Orthophosphate + Malonyl-CoA (R00742, EC 6.4.1.2). Catalysed by acetyl-CoA carboxylase, biotin carboxylase subunit: accC (JQX13_24010), accC (JQX13_27355), JQX13_28325; acetyl-CoA carboxylase carboxyl transferase subunit alpha: JQX13_43900; acetyl-CoA carboxylase carboxyl transferase subunit beta: JQX13_49205; acetyl-CoA carboxylase biotin carboxyl carrier protein: accB (JQX13_27350), JQX13_28330.
* 3-Hydroxypropionyl-CoA => Propenoyl-CoA. 3-Hydroxypropionyl-CoA <=> Propenoyl-CoA + H2O (R03045, EC 4.2.1.17). Catalysed by 3-hydroxyacyl-CoA dehydrogenase / enoyl-CoA hydratase / 3-hydroxybutyryl-CoA epimerase: JQX13_05190, fadJ (JQX13_51170).
* Propenoyl-CoA => Propanoyl-CoA. Propanoyl-CoA + NADP+ <=> Propenoyl-CoA + NADPH + H+ (R00919, EC 1.3.1.84). Catalysed by acryloyl-coenzyme A reductase: JQX13_52660.
* Propanoyl-CoA => (S)-Methylmalonyl-CoA. ATP + Propanoyl-CoA + HCO3- <=> ADP + Orthophosphate + (S)-Methylmalonyl-CoA (R01859, EC 6.4.1.3). Catalysed by propionyl-CoA carboxylase beta subunit: JQX13_24020.
* (R)-Methylmalonyl-CoA <=> Succinyl-CoA (R00833, EC 5.4.99.2). Catalysed by methylmalonyl-CoA mutase, N-terminal domain: JQX13_24000, JQX13_41375; methylmalonyl-CoA mutase, C-terminal domain: JQX13_41365.
* Crotonoyl-CoA <=> (S)-3-Hydroxybutanoyl-CoA. (S)-3-Hydroxybutanoyl-CoA <=> Crotonoyl-CoA + H2O (R03026, EC 4.2.1.150, 4.2.1.17). Catalysed by short-chain-enoyl-CoA hydratase: JQX13_41720; 3-hydroxyacyl-CoA dehydrogenase / enoyl-CoA hydratase / 3-hydroxybutyryl-CoA epimerase: JQX13_05190, fadJ.
* (S)-3-Hydroxybutanoyl-CoA <=> Acetoacetyl-CoA. (S)-3-Hydroxybutanoyl-CoA + NAD+ <=> Acetoacetyl-CoA + NADH + H+ (R01975, EC 1.1.1.35). Catalysed by 3-hydroxyacyl-CoA dehydrogenase / enoyl-CoA hydratase / 3-hydroxybutyryl-CoA epimerase: JQX13_05190, fadJ; 3-hydroxyacyl-CoA dehydrogenase: JQX13_32535, JQX13_33045.
* Acetoacetyl-CoA <=> Acetyl-CoA. 2 Acetyl-CoA <=> CoA + Acetoacetyl-CoA (R00238, EC 2.3.1.9). Catalysed by acetyl-CoA C-acetyltransferase: JQX13_05195, JQX13_40815.
* D-Erythrose 4-phosphate + Glycerone phosphate => Sedoheptulose 1,7-bisphosphate. Sedoheptulose 1,7-bisphosphate <=> Glycerone phosphate + D-Erythrose 4-phosphate (R01829, EC 4.1.2.13). Catalysed by fructose-bisphosphate aldolase, class I: JQX13_12290, JQX13_41415.
* (S)-Malate <=> Pyruvate. (S)-Malate + NAD+ <=> Pyruvate + CO2 + NADH + H+ (R00214, EC 1.1.1.38). Catalysed by malate dehydrogenase (oxaloacetate-decarboxylating): JQX13_12615.
* Acetate => Acetyl-CoA. ATP + Acetate + CoA <=> AMP + Diphosphate + Acetyl-CoA (R00235, EC 6.2.1.1). Catalysed by acetyl-CoA synthetase: acs (JQX13_02400), JQX13_22540, acs (JQX13_26640), acs (JQX13_31430).
* CO2 => Formate. CO2 + Hydrogen <=> Formate (R12754, EC 1.17.98.5). Catalysed by formate dehydrogenase (hydrogenase) / hydrogen-dependent carbon dioxide reductase: JQX13_11285.
* 10-Formyltetrahydrofolate => 5,10-Methenyltetrahydrofolate. 5,10-Methenyltetrahydrofolate + H2O <=> 10-Formyltetrahydrofolate + H+ (R01655, EC 3.5.4.9). Catalysed by methylenetetrahydrofolate dehydrogenase (NADP+) / methenyltetrahydrofolate cyclohydrolase: JQX13_29445, folD (JQX13_47825).
* 5,10-Methenyltetrahydrofolate => 5,10-Methylenetetrahydrofolate. 5,10-Methylenetetrahydrofolate + NADP+ <=> 5,10-Methenyltetrahydrofolate + NADPH (R01220, EC 1.5.1.5). Catalysed by methylenetetrahydrofolate dehydrogenase (NADP+) / methenyltetrahydrofolate cyclohydrolase: JQX13_29445, folD.
* 5,10-Methylenetetrahydrofolate => 5-Methyltetrahydrofolate. 5-Methyltetrahydrofolate + NAD+ <=> 5,10-Methylenetetrahydrofolate + NADH + H+ (R07168, EC 1.5.1.54). Catalysed by methylenetetrahydrofolate reductase (NADH): metF (JQX13_47790).
* Propanoyl-CoA => Propenoyl-CoA. Electron-transferring flavoprotein + Propanoyl-CoA <=> Reduced electron-transferring flavoprotein + Propenoyl-CoA (R04432, EC 1.3.8.1). Catalysed by butyryl-CoA dehydrogenase: JQX13_41705, JQX13_41715.
* Propanoyl-CoA => Propenoyl-CoA. Propanoyl-CoA + Oxygen <=> Propenoyl-CoA + Hydrogen peroxide (R12356, EC 1.3.3.6). Catalysed by acyl-CoA oxidase: JQX13_30445.
* 3-Oxopropanoate => Acetyl-CoA. 3-Oxopropanoate + CoA + NAD+ <=> Acetyl-CoA + CO2 + NADH + H+ (R00705, EC 1.2.1.18, 1.2.1.27). Catalysed by malonate-semialdehyde dehydrogenase (acetylating) / methylmalonate-semialdehyde dehydrogenase: mmsA (JQX13_18780).
* 3-Oxopropanoate => Acetyl-CoA. 3-Oxopropanoate + CoA + NADP+ <=> Acetyl-CoA + CO2 + NADPH + H+ (R00706, EC 1.2.1.18). Catalysed by malonate-semialdehyde dehydrogenase (acetylating) / methylmalonate-semialdehyde dehydrogenase: mmsA.
* D-Ribose 5-phosphate <=> 5-Phospho-alpha-D-ribose 1-diphosphate. ATP + D-Ribose 5-phosphate <=> AMP + 5-Phospho-alpha-D-ribose 1-diphosphate (R01049, EC 2.7.6.1). Catalysed by ribose-phosphate pyrophosphokinase: JQX13_10055, JQX13_32995.
* 2-Oxoglutarate <=> L-Glutamate. L-Glutamate + NADP+ + H2O <=> 2-Oxoglutarate + Ammonia + NADPH + H+ (R00248, EC 1.4.1.3). Catalysed by glutamate dehydrogenase (NAD(P)+): JQX13_26050, JQX13_45280.
* (Z)-But-2-ene-1,2,3-tricarboxylate <=> (2S,3R)-3-Hydroxybutane-1,2,3-tricarboxylate. (2S,3R)-3-Hydroxybutane-1,2,3-tricarboxylate <=> (Z)-But-2-ene-1,2,3-tricarboxylate + H2O (R04425, EC 4.2.1.99). Catalysed by aconitate hydratase A / 2-methylisocitrate dehydratase: acnA.
* Pyruvate => Acetyl-CoA. Pyruvate + CoA + NAD+ <=> Acetyl-CoA + CO2 + NADH + H+ (R00209, EC 1.2.1.104). Catalysed by pyruvate dehydrogenase E1 component subunit alpha: pdhA (JQX13_49760); pyruvate dehydrogenase E1 component subunit beta: JQX13_49755; dihydrolipoyl dehydrogenase: lpdA; pyruvate dehydrogenase E2 component (dihydrolipoyllysine-residue acetyltransferase): JQX13_44710, JQX13_49750.
* Succinate semialdehyde <=> 4-Hydroxybutanoic acid. 4-Hydroxybutanoic acid + NAD+ <=> Succinate semialdehyde + NADH + H+ (R01644, EC 1.1.1.61). Catalysed by 4-hydroxybutyrate dehydrogenase: JQX13_28060.
* Butanoyl-CoA => Crotonoyl-CoA. Butanoyl-CoA + FAD <=> FADH2 + Crotonoyl-CoA (R01175, EC 1.3.3.6, 1.3.8.1). Catalysed by acyl-CoA oxidase: JQX13_30445; butyryl-CoA dehydrogenase: JQX13_41705, JQX13_41715.
* (S)-3-Hydroxybutanoyl-CoA <=> Acetoacetyl-CoA. (S)-3-Hydroxybutanoyl-CoA + NADP+ <=> Acetoacetyl-CoA + NADPH + H+ (R01976, EC 1.1.1.157). Catalysed by 3-hydroxybutyryl-CoA dehydrogenase: JQX13_41725.
* D-Glyceraldehyde 3-phosphate => 3-Phospho-D-glycerate. D-Glyceraldehyde 3-phosphate + NADP+ + H2O <=> 3-Phospho-D-glycerate + NADPH + H+ (R01058, EC 1.2.1.9). Catalysed by glyceraldehyde-3-phosphate dehydrogenase (NADP+): JQX13_09110.
* 2-Oxoglutarate => Succinyl-CoA. 2-Oxoglutarate + CoA + NAD+ <=> Succinyl-CoA + CO2 + NADH + H+ (R08549, EC 1.2.1.105). Catalysed by 2-oxoglutarate dehydrogenase E1 component: JQX13_03360; dihydrolipoyl dehydrogenase: lpdA; 2-oxoglutarate dehydrogenase E2 component (dihydrolipoamide succinyltransferase): odhB.
* alpha-D-Glucose 6-phosphate <=> beta-D-Fructose 6-phosphate (R02740, EC 5.3.1.9). Catalysed by glucose-6-phosphate isomerase: JQX13_18995.
* L-Serine => Ammonia + Pyruvate. L-Serine <=> Pyruvate + Ammonia (R00220, EC 4.3.1.17, 4.3.1.19). Catalysed by L-serine dehydratase: JQX13_49390; threonine dehydratase: JQX13_26045, JQX13_49515.
* Formate => CO2. Formate + NAD+ <=> H+ + CO2 + NADH (R00519, EC 1.17.1.9). Catalysed by formate dehydrogenase major subunit: JQX13_16180; formate dehydrogenase iron-sulfur subunit: JQX13_16175.
* D-Gluconic acid => 6-Phospho-D-gluconate. ATP + D-Gluconic acid <=> ADP + 6-Phospho-D-gluconate (R01737, EC 2.7.1.12). Catalysed by gluconokinase: JQX13_20005.
* Formaldehyde => Formate. S-Formylglutathione + H2O <=> Formate + Glutathione (R00527, EC 3.1.2.12). Catalysed by S-formylglutathione hydrolase: fghA (JQX13_16240), fghA (JQX13_22425).
* Formaldehyde => Formate. Formaldehyde + NAD+ + H2O <=> Formate + NADH + H+ (R00604, EC 1.2.1.46). Catalysed by glutathione-independent formaldehyde dehydrogenase: JQX13_52010.
* Formaldehyde => Formate. S-(Hydroxymethyl)glutathione + NAD+ <=> S-Formylglutathione + NADH + H+ (R06983, EC 1.1.1.284). Catalysed by S-(hydroxymethyl)glutathione dehydrogenase / alcohol dehydrogenase: JQX13_16245, JQX13_22430.
* Links beta-D-Glucose and D-Glucono-1,5-lactone. beta-D-Glucose + NAD+ <=> D-Glucono-1,5-lactone + NADH + H+ (R01520, EC 1.1.1.47). Catalysed by glucose 1-dehydrogenase: JQX13_46360.
* Links beta-D-Glucose and D-Glucono-1,5-lactone. beta-D-Glucose + NADP+ <=> D-Glucono-1,5-lactone + NADPH + H+ (R01521, EC 1.1.1.47). Catalysed by glucose 1-dehydrogenase: JQX13_46360.

## Other genes on the map
* JQX13_13605: glucose 1-dehydrogenase [K22969; EC 1.1.1.47]

## Modules complete in this genome
* Serine biosynthesis, glycerate-3P => serine (M00020)
* Cysteine biosynthesis, serine => cysteine (M00021)
* Citrate cycle, first carbon oxidation, oxaloacetate => 2-oxoglutarate (M00010)
* Citrate cycle, second carbon oxidation, 2-oxoglutarate => oxaloacetate (M00011)
* Glyoxylate cycle (M00012)
* Glycolysis, core module involving three-carbon compounds (M00002)
* Pentose phosphate pathway (Pentose phosphate cycle) (M00004)
* PRPP biosynthesis, ribose-5P => PRPP (M00005)
* Pentose phosphate pathway, oxidative phase, glucose-6P => ribulose-5P (M00006)
* Glycolysis (Embden-Meyerhof pathway), glucose => pyruvate (M00001)
* Pentose phosphate pathway, non-oxidative phase, fructose-6P => ribose-5P (M00007)
* Citrate cycle (TCA cycle, Krebs cycle) (M00009)
* Glycine cleavage system (M00621)
* CAM (Crassulacean acid metabolism), dark (M00168)
* Pyruvate oxidation, pyruvate => acetyl-CoA (M00307)
